SRR9220463.asm1 (Gibbons-Lab/2021_microbiome_course_data): Cell Envelope Biosynthesis
Organism: an organism or community that the file does not name
53 reactions and 40 genes.
The model file names no subsystems; reactions are grouped by the subsystem or pathway that their identifiers have in BiGG, VMH, KEGG or MetaCyc, so a group may be only a fragment of its pathway.

reaction | equation | compartment | EC | gene rule | PMID
3-hydroxyacyl-[acyl-carrier-protein] dehydratase (n-C8:0) | (R)-3-Hydroxyoctanoyl-[acyl-carrier protein] => H2O + Trans-Oct-2-enoyl-[acyl-carrier protein] | cytosol | 2.3.1.-, 2.3.1.85, 2.3.1.86, 4.2.1.58, 4.2.1.59, 4.2.1.61 | k141_141_113 or k141_159_342 | -
Enoyl-[acyl-carrier-protein] reductase (NADH) (n-C8:0) | H+ + Nicotinamide adenine dinucleotide - reduced + Trans-Oct-2-enoyl-[acyl-carrier protein] => Nicotinamide adenine dinucleotide + Octanoyl-ACP (n-C8:0ACP) | cytosol | 2.3.1.- | k141_42_37 | -
Fatty-acyl-ACP hydrolase | H2O + Octanoyl-ACP (n-C8:0ACP) => Acyl carrier protein + H+ + Octanoate (n-C8:0) | cytosol | 3.1.2.21 | k141_32_109 | -
Acyl-[acyl-carrier-protein] synthetase  (n-C14:1) | Acyl carrier protein + ATP + Tetradecenoate (n-C14:1) => AMP + Diphosphate + Cis-tetradec-7-enoyl-[acyl-carrier protein] (n-C14:1) | cytosol | 6.2.1.20 | k141_254_164 or (k141_187_2 and k141_254_164) | -
Fatty-acyl-ACP hydrolase | H2O + Cis-tetradec-7-enoyl-[acyl-carrier protein] (n-C14:1) => Acyl carrier protein + H+ + Tetradecenoate (n-C14:1) | cytosol | 3.1.2.14 | k141_258_364 or k141_32_109 | -
Acyl-[acyl-carrier-protein] synthetase  (n-C16:1) | Acyl carrier protein + ATP + Hexadecenoate (n-C16:1) => AMP + Cis-hexadec-9-enoyl-[acyl-carrier protein] (n-C16:1) + Diphosphate | cytosol | - | k141_254_164 or (k141_187_2 and k141_254_164) | -
Fatty-acyl-ACP hydrolase | H2O + Cis-hexadec-9-enoyl-[acyl-carrier protein] (n-C16:1) => Acyl carrier protein + H+ + Hexadecenoate (n-C16:1) | cytosol | 3.1.2.14 | k141_258_364 or k141_32_109 | -
Acyl-[acyl-carrier-protein] synthetase  (n-C12:0) | Acyl carrier protein + ATP + Dodecanoate (n-C12:0) => AMP + Dodecanoyl-ACP (n-C12:0ACP) + Diphosphate | cytosol | 6.2.1. | k141_254_164 or (k141_187_2 and k141_254_164) | -
Fatty-acyl-ACP hydrolase | Dodecanoyl-ACP (n-C12:0ACP) + H2O => Acyl carrier protein + Dodecanoate (n-C12:0) + H+ | cytosol | 3.1.2.21 | k141_258_364 or k141_32_109 | -
Acyl-[acyl-carrier-protein] synthetase  (n-C8:0) | Acyl carrier protein + ATP + Octanoate (n-C8:0) => AMP + Octanoyl-ACP (n-C8:0ACP) + Diphosphate | cytosol | 6.2.1. | k141_254_164 or (k141_187_2 and k141_254_164) | -
Enoyl-[acyl-carrier-protein] reductase (NADPH) (n-C8:0) | H+ + Nicotinamide adenine dinucleotide phosphate - reduced + Trans-Oct-2-enoyl-[acyl-carrier protein] => Nicotinamide adenine dinucleotide phosphate + Octanoyl-ACP (n-C8:0ACP) | cytosol | 2.3.1.86 | k141_42_37 | -
D-alanine-D-alanine ligase (reversible) | 2 D-Alanine + ATP <=> ADP + D-Alanyl-D-alanine + H+ + Phosphate | cytosol | 6.3.2.4 | k141_159_257 or k141_32_132 | -
UDP-N-acetylmuramoyl-L-alanyl-D-glutamyl-meso-2,6-diaminopimeloyl-D-alanyl-D-alanine synthetase | D-Alanyl-D-alanine + ATP + UDP-N-acetylmuramoyl-L-alanyl-D-gamma-glutamyl-meso-2,6-diaminopimelate => ADP + H+ + Phosphate + UDP-N-acetylmuramoyl-L-alanyl-D-glutamyl-meso-2,6-diaminopimeloyl-D-alanyl-D-alanine | cytosol | 6.3.2.10 | k141_159_251 | -
Phospho-N-acetylmuramoyl-pentapeptide-transferase (meso-2,6-diaminopimelate) | Undecaprenyl phosphate + UDP-N-acetylmuramoyl-L-alanyl-D-glutamyl-meso-2,6-diaminopimeloyl-D-alanyl-D-alanine => Undecaprenyl-diphospho-N-acetylmuramoyl-L-alanyl-D-glutamyl-meso-2,6-diaminopimeloyl-D-alanyl-D-alanine + UMP | cytosol | 2.7.8.13 | k141_159_252 | -
UDP-N-acetylglucosamine-N-acetylmuramyl-(pentapeptide)pyrophosphoryl-undecaprenol N-acetylglucosamine transferase | UDP-N-acetyl-D-glucosamine + Undecaprenyl-diphospho-N-acetylmuramoyl-L-alanyl-D-glutamyl-meso-2,6-diaminopimeloyl-D-alanyl-D-alanine => H+ + Undecaprenyl-diphospho-N-acetylmuramoyl-(N-acetylglucosamine)-L-ala-D-glu-meso-2,6-diaminopimeloyl-D-ala-D-ala + UDP | cytosol | 2.4.1.227 | k141_159_255 | -
Ethanolamine ammonia-lyase | Ethanolamine => Acetaldehyde + Ammonium | cytosol | 4.3.1.7 | k141_186_59 or (k141_186_59 and k141_186_60) | -
Fatty-acid-CoA ligase (decanoate transport via vectoral Co-A coupling) | ATP [cytosol] + Coenzyme A [cytosol] + Decanoate (n-C10:0) [periplasm] + H+ [periplasm] => AMP [cytosol] + Decanoyl-CoA (n-C10:0CoA) [cytosol] + H+ [cytosol] + Diphosphate [cytosol] | several | - | k141_186_212 or k141_258_193 or k141_258_91 | -
Fatty-acid-CoA thioesterase (decanoate) | Decanoyl-CoA (n-C10:0CoA) + H2O => Coenzyme A + Decanoate (n-C10:0) + H+ | cytosol | 3.1.2.2 | k141_32_60 | -
Fatty-acid-CoA ligase (dodecanoate transport via vectoral Co-A coupling) | ATP [cytosol] + Coenzyme A [cytosol] + Dodecanoate (n-C12:0) [periplasm] + H+ [periplasm] => AMP [cytosol] + Dodecanoyl-CoA (n-C12:0CoA) [cytosol] + H+ [cytosol] + Diphosphate [cytosol] | several | - | k141_186_212 or k141_258_193 or k141_258_91 | -
Fatty-acid-CoA thioesterase (dodecanoate) | Dodecanoyl-CoA (n-C12:0CoA) + H2O => Coenzyme A + Dodecanoate (n-C12:0) + H+ | cytosol | 3.1.2.2 | k141_32_60 | -
Fatty-acid-CoA ligase (tetradecanoate transport via vectoral Co-A coupling) | ATP [cytosol] + Coenzyme A [cytosol] + H+ [periplasm] + Tetradecanoate (n-C14:0) [periplasm] => AMP [cytosol] + H+ [cytosol] + Diphosphate [cytosol] + Tetradecanoyl-CoA (n-C14:0CoA) [cytosol] | several | - | k141_186_212 or k141_258_193 or k141_258_91 | -
Fatty-acid-CoA thioesterase (tetradecanoate) | H2O + Tetradecanoyl-CoA (n-C14:0CoA) => Coenzyme A + H+ + Tetradecanoate (n-C14:0) | cytosol | 3.1.2.2 | k141_32_60 | -
Fatty-acid-CoA ligase (tetradecenoate transport via vectoral Co-A coupling) | ATP [cytosol] + Coenzyme A [cytosol] + H+ [periplasm] + Tetradecenoate (n-C14:1) [periplasm] => AMP [cytosol] + H+ [cytosol] + Diphosphate [cytosol] + Tetradecenoyl-CoA (n-C14:1CoA) [cytosol] | several | - | k141_186_212 or k141_258_193 or k141_258_91 | -
Fatty-acid-CoA thioesterase (tetradecenoate) | H2O + Tetradecenoyl-CoA (n-C14:1CoA) => Coenzyme A + H+ + Tetradecenoate (n-C14:1) | cytosol | - | k141_32_60 | -
Fatty-acid-CoA ligase (hexadecanoate transport via vectoral Co-A coupling) | ATP [cytosol] + Coenzyme A [cytosol] + H+ [periplasm] + Hexadecanoate (n-C16:0) [periplasm] => AMP [cytosol] + H+ [cytosol] + Palmitoyl-CoA (n-C16:0CoA) [cytosol] + Diphosphate [cytosol] | several | - | k141_186_212 or k141_258_193 or k141_258_91 | -
Fatty-acid-CoA thioesterase (hexadecanoate) | H2O + Palmitoyl-CoA (n-C16:0CoA) => Coenzyme A + H+ + Hexadecanoate (n-C16:0) | cytosol | 3.1.2.2, 3.1.2.22 | k141_32_60 | -
Fatty-acid-CoA ligase (hexadecenoate transport via vectoral Co-A coupling) | ATP [cytosol] + Coenzyme A [cytosol] + H+ [periplasm] + Hexadecenoate (n-C16:1) [periplasm] => AMP [cytosol] + H+ [cytosol] + Hexadecenoyl-CoA (n-C16:1CoA) [cytosol] + Diphosphate [cytosol] | several | - | k141_186_212 or k141_258_193 or k141_258_91 | -
Fatty-acid-CoA thioesterase (hexadecenoate) | H2O + Hexadecenoyl-CoA (n-C16:1CoA) => Coenzyme A + H+ + Hexadecenoate (n-C16:1) | cytosol | - | k141_32_60 | -
Fatty-acid-CoA ligase (octadecanoate transport via vectoral Co-A coupling) | ATP [cytosol] + Coenzyme A [cytosol] + H+ [periplasm] + Octadecanoate (n-C18:0) [periplasm] => AMP [cytosol] + H+ [cytosol] + Diphosphate [cytosol] + Stearoyl-CoA (n-C18:0CoA) [cytosol] | several | - | k141_186_212 or k141_258_193 or k141_258_91 | -
Fatty-acid-CoA thioesterase (octadecanoate) | H2O + Stearoyl-CoA (n-C18:0CoA) => Coenzyme A + H+ + Octadecanoate (n-C18:0) | cytosol | 3.1.2.2 | k141_32_60 | -
Fatty-acid-CoA ligase (octadecenoate transport via vectoral Co-A coupling) | ATP [cytosol] + Coenzyme A [cytosol] + H+ [periplasm] + Octadecenoate (n-C18:1) [periplasm] => AMP [cytosol] + H+ [cytosol] + Octadecenoyl-CoA (n-C18:1CoA) [cytosol] + Diphosphate [cytosol] | several | - | k141_186_212 or k141_258_193 or k141_258_91 | -
Fatty-acid-CoA thioesterase (octadecenoate) | H2O + Octadecenoyl-CoA (n-C18:1CoA) => Coenzyme A + H+ + Octadecenoate (n-C18:1) | cytosol | - | k141_32_60 | -
Fatty-acid-CoA ligase (hexanoate transport via vectoral Co-A coupling) | ATP [cytosol] + Coenzyme A [cytosol] + H+ [periplasm] + Hexanoate (n-C6:0) [periplasm] => AMP [cytosol] + H+ [cytosol] + Hexanoyl-CoA (n-C6:0CoA) [cytosol] + Diphosphate [cytosol] | several | - | k141_186_212 or k141_258_193 or k141_258_91 | -
Fatty-acid-CoA thioesterase (hexanoate) | H2O + Hexanoyl-CoA (n-C6:0CoA) => Coenzyme A + H+ + Hexanoate (n-C6:0) | cytosol | - | k141_32_60 | -
Fatty-acid-CoA ligase (octanoate transport via vectoral Co-A coupling) | ATP [cytosol] + Coenzyme A [cytosol] + H+ [periplasm] + Octanoate (n-C8:0) [periplasm] => AMP [cytosol] + H+ [cytosol] + Octanoyl-CoA (n-C8:0CoA) [cytosol] + Diphosphate [cytosol] | several | - | k141_186_212 or k141_258_193 or k141_258_91 | -
Fatty-acid-CoA thioesterase (octanoate) | H2O + Octanoyl-CoA (n-C8:0CoA) => Coenzyme A + H+ + Octanoate (n-C8:0) | cytosol | - | k141_32_60 | -
Glucosamine-1-phosphate N-acetyltransferase | Acetyl-CoA + D-Glucosamine 1-phosphate => N-Acetyl-D-glucosamine 1-phosphate + Coenzyme A + H+ | cytosol | 2.3.1.157, 2.3.1.4 | k141_167_65 | -
UDP-N-acetylglucosamine diphosphorylase | N-Acetyl-D-glucosamine 1-phosphate + H+ + UTP => Diphosphate + UDP-N-acetyl-D-glucosamine | cytosol | 2.7.7.23 | k141_167_65 | -
UDP-N-acetylglucosamine 1-carboxyvinyltransferase | Phosphoenolpyruvate + UDP-N-acetyl-D-glucosamine => Phosphate + UDP-N-acetyl-3-O-(1-carboxyvinyl)-D-glucosamine | cytosol | 2.5.1.7 | k141_148_172 | -
UDP-N-acetylenolpyruvoylglucosamine reductase | H+ + Nicotinamide adenine dinucleotide phosphate - reduced + UDP-N-acetyl-3-O-(1-carboxyvinyl)-D-glucosamine => Nicotinamide adenine dinucleotide phosphate + UDP-N-acetylmuramate | cytosol | 1.3.1.98 | k141_110_1 or k141_185_45 | -
UDP-N-acetylmuramoyl-L-alanine synthetase | L-Alanine + ATP + UDP-N-acetylmuramate => ADP + H+ + Phosphate + UDP-N-acetylmuramoyl-L-alanine | cytosol | 6.3.2.8 | k141_154_40 or k141_159_256 | -
UDP-N-acetylmuramoyl-L-alanyl-D-glutamate synthetase | ATP + D-Glutamate + UDP-N-acetylmuramoyl-L-alanine => ADP + H+ + Phosphate + UDP-N-acetylmuramoyl-L-alanyl-D-glutamate | cytosol | 6.3.2.9 | k141_159_253 | -
UDP-N-acetylmuramoyl-L-alanyl-D-glutamyl-meso-2,6-diaminopimelate synthetase | Meso-2,6-Diaminoheptanedioate + ATP + UDP-N-acetylmuramoyl-L-alanyl-D-glutamate => ADP + H+ + Phosphate + UDP-N-acetylmuramoyl-L-alanyl-D-gamma-glutamyl-meso-2,6-diaminopimelate | cytosol | 6.3.2.13 | k141_159_250 | -
UTP-glucose-1-phosphate uridylyltransferase (irreversible) | D-Glucose 1-phosphate + H+ + UTP => Diphosphate + UDPglucose | cytosol | 2.7.7.64, 2.7.7.9 | k141_65_1 or k141_94_58 or (k141_144_29 and k141_65_1) | -
Glutamine-fructose-6-phosphate transaminase | D-Fructose 6-phosphate + L-Glutamine => D-Glucosamine 6-phosphate + L-Glutamate | cytosol | 2.6.1.16 | k141_167_64 | -
Phosphoglucosamine mutase | D-Glucosamine 1-phosphate <=> D-Glucosamine 6-phosphate | cytosol | 5.4.2.10 | k141_148_159 | -
Glutamate racemase | D-Glutamate <=> L-Glutamate | cytosol | 5.1.1.3 | k141_130_137 | -
Myo-inositol 1-phosphatase | H2O + 1D-myo-Inositol 1-phosphate => Myo-Inositol + Phosphate | cytosol | 3.1.3.25 | k141_154_54 or k141_1_85 | -
Undecaprenyl-diphosphatase | H2O + Undecaprenyl diphosphate => H+ + Phosphate + Undecaprenyl phosphate | cytosol | - | k141_148_47 or k141_262_42 or k141_42_26 | -
Undecaprenyl-diphosphatase (periplasm) | H2O + Undecaprenyl diphosphate => H+ + Phosphate + Undecaprenyl phosphate | extracellular space | - | k141_148_47 | -
GDP-mannose mannosyl hydrolase | GDP-D-mannose + H2O => GDP + H+ + D-Mannose | cytosol | - | k141_144_19 | -
GDP-mannose phyrophosphatase | GDP-D-mannose + H2O => GMP + 2 H+ + D-Mannose 1-phosphate | cytosol | 3.6.1.-, 3.6.1.21 | k141_186_42 | -
Mannose-1-phosphate guanylyltransferase (GDP) | GDP + H+ + D-Mannose 1-phosphate => GDP-D-mannose + Phosphate | cytosol | 2.7.7.22 | k141_144_21 or k141_94_58 | -